One subsystem of C_difficile (behzadk/ParaGEM), a genome-scale metabolic model of an organism or community that the file does not name: 15 reactions and 4 genes.
The model file names no subsystems; reactions are grouped by the subsystem or pathway that their identifiers have in BiGG, VMH, KEGG or MetaCyc, so a group may be only a fragment of its pathway.

- Acetyl-CoA + Decanoyl CoA <-> 3-Oxododecanoyl-CoA + CoA in the cytosol. Acetyl CoA C acyltransferase  decanoyl CoA (EC 2.3.1.16), no gene assigned.
- Acetyl-CoA + Dodecanoyl CoA n C120CoA <-> 3-Oxotetradecanoyl-CoA + CoA in the cytosol. Acetyl CoA C acyltransferase  dodecanoyl CoA, no gene assigned.
- O2 + 2 2-Methylbutanoyl-CoA -> 2 H2O + 2 Trans-2-Methylbut-2-enoyl-CoA in the cytosol. Acyl CoA dehydrogenase  2 methylbutnoyl CoA (EC 1.3.99.2), encoded by CAJ67895_1.
- NAD+ + Decanoyl CoA <-> Trans-Dec-2-enoyl-CoA + H+ + NADH in the cytosol. Acyl CoA dehydrogenase  decanoyl CoA (EC 1.1.1, 1.3.99.3), encoded by CAJ67895_1.
- NAD+ + Dodecanoyl CoA n C120CoA <-> H+ + NADH + Trans Dodec 2 enoyl CoA in the cytosol. Acyl CoA dehydrogenase  dodecanoyl CoA, encoded by CAJ67895_1.
- ATP + CoA + Fatty acid (Iso-C14:0) -> AMP + Diphosphate + Iso C140 CoA in the cytosol. Fatty acid  CoA ligase  Iso C140, encoded by CAJ69863_1.
- 0.1 Palmitoyl-CoA (n-C16:0CoA) + 0.03 Tetradecanoyl-CoA (n-C14:0CoA) + 0.01 1 Acyl sn glycerol 3 phsophate + 0.07 Iso C170 CoA + 0.17 Anteiso C170 CoA + 0.01 Iso C140 CoA + 0.2 Iso C150 CoA + 0.34 Anteiso C150 CoA + 0.05 Iso C160 CoA + 0.03 Stearyl CoA n C180CoA <-> CoA + 0.01 1 2 diacyl sn glycerol 3 phosphate in the cytosol. 1 acylglycerol 3 phosphate O acyltransferase, encoded by CAJ68687_1.
- H2O + 0.01 1 2 diacyl sn glycerol 3 phosphate -> Phosphate + 0.01 1 2 diacylglycerol in the cytosol. Phosphatidic acid phosphatase, no gene assigned.
- 2 UDPglucose + 0.01 1 2 diacylglycerol -> 2 H+ + 2 UDP + 0.01 Diglucosyl 1 2 diacylglycerol in the cytosol. UDP glucosyltransferase  diglucosyl, encoded by CAJ68202_1.
- Glycerol 3-phosphate + 0.1 Palmitoyl-CoA (n-C16:0CoA) + 0.03 Tetradecanoyl-CoA (n-C14:0CoA) + 0.07 Iso C170 CoA + 0.17 Anteiso C170 CoA + 0.01 Iso C140 CoA + 0.2 Iso C150 CoA + 0.34 Anteiso C150 CoA + 0.05 Iso C160 CoA + 0.03 Stearyl CoA n C180CoA -> CoA + 0.01 1 Acyl sn glycerol 3 phsophate in the cytosol. Glycerol 3 phosphate O acyltransferase, no gene assigned.
- ATP + CoA + Fatty acid (Anteiso-C15:0) -> AMP + Diphosphate + Anteiso C150 CoA in the cytosol. Fatty acid  CoA ligase  anteiso C150, encoded by CAJ69863_1.
- ATP + CoA + Fatty acid (Iso-C15:0) -> AMP + Diphosphate + Iso C150 CoA in the cytosol. Fatty acid  CoA ligase  Iso C150, encoded by CAJ69863_1.
- ATP + CoA + Fatty acid (iso-C16:0) -> AMP + Diphosphate + Iso C160 CoA in the cytosol. Fatty acid  CoA ligase  Iso C160, encoded by CAJ69863_1.
- ATP + CoA + Fatty acid (Anteiso-C17:0) -> AMP + Diphosphate + Anteiso C170 CoA in the cytosol. Fatty acid  CoA ligase  anteiso C170, encoded by CAJ69863_1.
- ATP + CoA + Fatty acid (Iso-C17:0) -> AMP + Diphosphate + Iso C170 CoA in the cytosol. Fatty acid  CoA ligase  Iso C170, encoded by CAJ69863_1.

Subsystem: Lipids